SRR9206146.asm1 (Gibbons-Lab/2021_microbiome_course_data): Cell Envelope Biosynthesis
Organism: an organism or community that the file does not name
44 reactions and 32 genes.
The model file names no subsystems; reactions are grouped by the subsystem or pathway that their identifiers have in BiGG, VMH, KEGG or MetaCyc, so a group may be only a fragment of its pathway.

1. 3-hydroxyacyl-[acyl-carrier-protein] dehydratase (n-C8:0) (3HAD80), EC 2.3.1.-, 2.3.1.85, 2.3.1.86, 4.2.1.58, 4.2.1.59, 4.2.1.61
   (R)-3-Hydroxyoctanoyl-[acyl-carrier protein] => H2O + Trans-Oct-2-enoyl-[acyl-carrier protein]  (cytosol)
   Genes: k141_60_72

2. Enoyl-[acyl-carrier-protein] reductase (NADH) (n-C8:0) (EAR80x), EC 2.3.1.-
   H+ + Nicotinamide adenine dinucleotide - reduced + Trans-Oct-2-enoyl-[acyl-carrier protein] => Nicotinamide adenine dinucleotide + Octanoyl-ACP (n-C8:0ACP)  (cytosol)
   Genes: k141_227_44

3. Fatty-acyl-ACP hydrolase (FA80ACPHi), EC 3.1.2.21
   H2O + Octanoyl-ACP (n-C8:0ACP) => Acyl carrier protein + H+ + Octanoate (n-C8:0)  (cytosol)

4. Acyl-[acyl-carrier-protein] synthetase  (n-C14:1) (AACPS2), EC 6.2.1.20
   Acyl carrier protein + ATP + Tetradecenoate (n-C14:1) => AMP + Diphosphate + Cis-tetradec-7-enoyl-[acyl-carrier protein] (n-C14:1)  (cytosol)
   Genes: k141_372_123 or k141_51_19 or (k141_409_15 and k141_51_19)

5. Acyl-[acyl-carrier-protein] synthetase  (n-C16:1) (AACPS4)
   Acyl carrier protein + ATP + Hexadecenoate (n-C16:1) => AMP + Cis-hexadec-9-enoyl-[acyl-carrier protein] (n-C16:1) + Diphosphate  (cytosol)
   Genes: k141_372_123 or k141_51_19 or (k141_409_15 and k141_51_19)

6. Acyl-[acyl-carrier-protein] synthetase  (n-C12:0) (AACPS7), EC 6.2.1.
   Acyl carrier protein + ATP + Dodecanoate (n-C12:0) => AMP + Dodecanoyl-ACP (n-C12:0ACP) + Diphosphate  (cytosol)
   Genes: k141_372_123 or k141_51_19 or (k141_409_15 and k141_51_19)

7. Acyl-[acyl-carrier-protein] synthetase  (n-C8:0) (AACPS9), EC 6.2.1.
   Acyl carrier protein + ATP + Octanoate (n-C8:0) => AMP + Octanoyl-ACP (n-C8:0ACP) + Diphosphate  (cytosol)
   Genes: k141_372_123 or k141_51_19 or (k141_409_15 and k141_51_19)

8. D-alanine-D-alanine ligase (reversible) (ALAALAr), EC 6.3.2.4
   2 D-Alanine + ATP <=> ADP + D-Alanyl-D-alanine + H+ + Phosphate  (cytosol)
   Genes: k141_260_50 or k141_283_4 or k141_460_7

9. UDP-N-acetylmuramoyl-L-alanyl-D-glutamyl-meso-2,6-diaminopimeloyl-D-alanyl-D-alanine synthetase (UGMDDS), EC 6.3.2.10
   D-Alanyl-D-alanine + ATP + UDP-N-acetylmuramoyl-L-alanyl-D-gamma-glutamyl-meso-2,6-diaminopimelate => ADP + H+ + Phosphate + UDP-N-acetylmuramoyl-L-alanyl-D-glutamyl-meso-2,6-diaminopimeloyl-D-alanyl-D-alanine  (cytosol)
   Genes: k141_38_27

10. Phospho-N-acetylmuramoyl-pentapeptide-transferase (meso-2,6-diaminopimelate) (PAPPT3), EC 2.7.8.13
   Undecaprenyl phosphate + UDP-N-acetylmuramoyl-L-alanyl-D-glutamyl-meso-2,6-diaminopimeloyl-D-alanyl-D-alanine => Undecaprenyl-diphospho-N-acetylmuramoyl-L-alanyl-D-glutamyl-meso-2,6-diaminopimeloyl-D-alanyl-D-alanine + UMP  (cytosol)
   Genes: k141_305_23

11. UDP-N-acetylglucosamine-N-acetylmuramyl-(pentapeptide)pyrophosphoryl-undecaprenol N-acetylglucosamine transferase (UAGPT3), EC 2.4.1.227
   UDP-N-acetyl-D-glucosamine + Undecaprenyl-diphospho-N-acetylmuramoyl-L-alanyl-D-glutamyl-meso-2,6-diaminopimeloyl-D-alanyl-D-alanine => H+ + Undecaprenyl-diphospho-N-acetylmuramoyl-(N-acetylglucosamine)-L-ala-D-glu-meso-2,6-diaminopimeloyl-D-ala-D-ala + UDP  (cytosol)
   Genes: k141_305_27

12. Fatty-acid-CoA ligase (decanoate transport via vectoral Co-A coupling) (FACOAL100t2pp)
   ATP [cytosol] + Coenzyme A [cytosol] + Decanoate (n-C10:0) [periplasm] + H+ [periplasm] => AMP [cytosol] + Decanoyl-CoA (n-C10:0CoA) [cytosol] + H+ [cytosol] + Diphosphate [cytosol]
   Genes: k141_372_123 or k141_480_6 or k141_532_34 or k141_74_76

13. Fatty-acid-CoA thioesterase (decanoate) (FACOAE100), EC 3.1.2.2
   Decanoyl-CoA (n-C10:0CoA) + H2O => Coenzyme A + Decanoate (n-C10:0) + H+  (cytosol)

14. Fatty-acid-CoA ligase (dodecanoate transport via vectoral Co-A coupling) (FACOAL120t2pp)
   ATP [cytosol] + Coenzyme A [cytosol] + Dodecanoate (n-C12:0) [periplasm] + H+ [periplasm] => AMP [cytosol] + Dodecanoyl-CoA (n-C12:0CoA) [cytosol] + H+ [cytosol] + Diphosphate [cytosol]
   Genes: k141_372_123 or k141_480_6 or k141_532_34 or k141_74_76

15. Fatty-acid-CoA thioesterase (dodecanoate) (FACOAE120), EC 3.1.2.2
   Dodecanoyl-CoA (n-C12:0CoA) + H2O => Coenzyme A + Dodecanoate (n-C12:0) + H+  (cytosol)

16. Fatty-acid-CoA ligase (tetradecanoate transport via vectoral Co-A coupling) (FACOAL140t2pp)
   ATP [cytosol] + Coenzyme A [cytosol] + H+ [periplasm] + Tetradecanoate (n-C14:0) [periplasm] => AMP [cytosol] + H+ [cytosol] + Diphosphate [cytosol] + Tetradecanoyl-CoA (n-C14:0CoA) [cytosol]
   Genes: k141_372_123 or k141_480_6 or k141_532_34 or k141_74_76

17. Fatty-acid-CoA thioesterase (tetradecanoate) (FACOAE140), EC 3.1.2.2
   H2O + Tetradecanoyl-CoA (n-C14:0CoA) => Coenzyme A + H+ + Tetradecanoate (n-C14:0)  (cytosol)

18. Fatty-acid-CoA ligase (tetradecenoate transport via vectoral Co-A coupling) (FACOAL141t2pp)
   ATP [cytosol] + Coenzyme A [cytosol] + H+ [periplasm] + Tetradecenoate (n-C14:1) [periplasm] => AMP [cytosol] + H+ [cytosol] + Diphosphate [cytosol] + Tetradecenoyl-CoA (n-C14:1CoA) [cytosol]
   Genes: k141_372_123 or k141_480_6 or k141_532_34 or k141_74_76

19. Fatty-acid-CoA thioesterase (tetradecenoate) (FACOAE141)
   H2O + Tetradecenoyl-CoA (n-C14:1CoA) => Coenzyme A + H+ + Tetradecenoate (n-C14:1)  (cytosol)

20. Fatty-acid-CoA ligase (hexadecanoate transport via vectoral Co-A coupling) (FACOAL160t2pp)
   ATP [cytosol] + Coenzyme A [cytosol] + H+ [periplasm] + Hexadecanoate (n-C16:0) [periplasm] => AMP [cytosol] + H+ [cytosol] + Palmitoyl-CoA (n-C16:0CoA) [cytosol] + Diphosphate [cytosol]
   Genes: k141_372_123 or k141_480_6 or k141_532_34 or k141_74_76

21. Fatty-acid-CoA thioesterase (hexadecanoate) (FACOAE160), EC 3.1.2.2, 3.1.2.22
   H2O + Palmitoyl-CoA (n-C16:0CoA) => Coenzyme A + H+ + Hexadecanoate (n-C16:0)  (cytosol)

22. Fatty-acid-CoA ligase (hexadecenoate transport via vectoral Co-A coupling) (FACOAL161t2pp)
   ATP [cytosol] + Coenzyme A [cytosol] + H+ [periplasm] + Hexadecenoate (n-C16:1) [periplasm] => AMP [cytosol] + H+ [cytosol] + Hexadecenoyl-CoA (n-C16:1CoA) [cytosol] + Diphosphate [cytosol]
   Genes: k141_372_123 or k141_480_6 or k141_532_34 or k141_74_76

23. Fatty-acid-CoA thioesterase (hexadecenoate) (FACOAE161)
   H2O + Hexadecenoyl-CoA (n-C16:1CoA) => Coenzyme A + H+ + Hexadecenoate (n-C16:1)  (cytosol)

24. Fatty-acid-CoA ligase (octadecanoate transport via vectoral Co-A coupling) (FACOAL180t2pp)
   ATP [cytosol] + Coenzyme A [cytosol] + H+ [periplasm] + Octadecanoate (n-C18:0) [periplasm] => AMP [cytosol] + H+ [cytosol] + Diphosphate [cytosol] + Stearoyl-CoA (n-C18:0CoA) [cytosol]
   Genes: k141_372_123 or k141_480_6 or k141_532_34 or k141_74_76

25. Fatty-acid-CoA ligase (octadecenoate transport via vectoral Co-A coupling) (FACOAL181t2pp)
   ATP [cytosol] + Coenzyme A [cytosol] + H+ [periplasm] + Octadecenoate (n-C18:1) [periplasm] => AMP [cytosol] + H+ [cytosol] + Octadecenoyl-CoA (n-C18:1CoA) [cytosol] + Diphosphate [cytosol]
   Genes: k141_372_123 or k141_480_6 or k141_532_34 or k141_74_76

26. Fatty-acid-CoA thioesterase (octadecenoate) (FACOAE181)
   H2O + Octadecenoyl-CoA (n-C18:1CoA) => Coenzyme A + H+ + Octadecenoate (n-C18:1)  (cytosol)

27. Fatty-acid-CoA ligase (hexanoate transport via vectoral Co-A coupling) (FACOAL60t2pp)
   ATP [cytosol] + Coenzyme A [cytosol] + H+ [periplasm] + Hexanoate (n-C6:0) [periplasm] => AMP [cytosol] + H+ [cytosol] + Hexanoyl-CoA (n-C6:0CoA) [cytosol] + Diphosphate [cytosol]
   Genes: k141_372_123 or k141_480_6 or k141_532_34 or k141_74_76

28. Fatty-acid-CoA thioesterase (hexanoate) (FACOAE60)
   H2O + Hexanoyl-CoA (n-C6:0CoA) => Coenzyme A + H+ + Hexanoate (n-C6:0)  (cytosol)

29. Fatty-acid-CoA ligase (octanoate transport via vectoral Co-A coupling) (FACOAL80t2pp)
   ATP [cytosol] + Coenzyme A [cytosol] + H+ [periplasm] + Octanoate (n-C8:0) [periplasm] => AMP [cytosol] + H+ [cytosol] + Octanoyl-CoA (n-C8:0CoA) [cytosol] + Diphosphate [cytosol]
   Genes: k141_372_123 or k141_480_6 or k141_532_34 or k141_74_76

30. Glucosamine-1-phosphate N-acetyltransferase (G1PACT), EC 2.3.1.157, 2.3.1.4
   Acetyl-CoA + D-Glucosamine 1-phosphate => N-Acetyl-D-glucosamine 1-phosphate + Coenzyme A + H+  (cytosol)
   Genes: k141_260_38 or k141_532_9 or k141_69_30

31. UDP-N-acetylglucosamine diphosphorylase (UAGDP), EC 2.7.7.23
   N-Acetyl-D-glucosamine 1-phosphate + H+ + UTP => Diphosphate + UDP-N-acetyl-D-glucosamine  (cytosol)
   Genes: k141_260_38 or k141_532_9 or k141_69_30

32. UDP-N-acetylglucosamine 1-carboxyvinyltransferase (UAGCVT), EC 2.5.1.7
   Phosphoenolpyruvate + UDP-N-acetyl-D-glucosamine => Phosphate + UDP-N-acetyl-3-O-(1-carboxyvinyl)-D-glucosamine  (cytosol)
   Genes: k141_237_24

33. UDP-N-acetylenolpyruvoylglucosamine reductase (UAPGR), EC 1.3.1.98
   H+ + Nicotinamide adenine dinucleotide phosphate - reduced + UDP-N-acetyl-3-O-(1-carboxyvinyl)-D-glucosamine => Nicotinamide adenine dinucleotide phosphate + UDP-N-acetylmuramate  (cytosol)
   Genes: k141_423_54

34. UDP-N-acetylmuramoyl-L-alanine synthetase (UAMAS), EC 6.3.2.8
   L-Alanine + ATP + UDP-N-acetylmuramate => ADP + H+ + Phosphate + UDP-N-acetylmuramoyl-L-alanine  (cytosol)
   Genes: k141_305_25 or k141_305_29

35. UDP-N-acetylmuramoyl-L-alanyl-D-glutamate synthetase (UAMAGS), EC 6.3.2.9
   ATP + D-Glutamate + UDP-N-acetylmuramoyl-L-alanine => ADP + H+ + Phosphate + UDP-N-acetylmuramoyl-L-alanyl-D-glutamate  (cytosol)
   Genes: k141_305_25

36. UDP-N-acetylmuramoyl-L-alanyl-D-glutamyl-meso-2,6-diaminopimelate synthetase (UAAGDS), EC 6.3.2.13
   Meso-2,6-Diaminoheptanedioate + ATP + UDP-N-acetylmuramoyl-L-alanyl-D-glutamate => ADP + H+ + Phosphate + UDP-N-acetylmuramoyl-L-alanyl-D-gamma-glutamyl-meso-2,6-diaminopimelate  (cytosol)
   Genes: k141_305_22

37. UTP-glucose-1-phosphate uridylyltransferase (irreversible) (GALUi), EC 2.7.7.64, 2.7.7.9
   D-Glucose 1-phosphate + H+ + UTP => Diphosphate + UDPglucose  (cytosol)
   Genes: k141_263_5 or k141_69_30

38. Glutamine-fructose-6-phosphate transaminase (GF6PTA), EC 2.6.1.16
   D-Fructose 6-phosphate + L-Glutamine => D-Glucosamine 6-phosphate + L-Glutamate  (cytosol)
   Genes: k141_463_16

39. Phosphoglucosamine mutase (PGAMT), EC 5.4.2.10
   D-Glucosamine 1-phosphate <=> D-Glucosamine 6-phosphate  (cytosol)
   Genes: k141_199_99 or k141_227_37

40. Glutamate racemase (GLUR), EC 5.1.1.3
   D-Glutamate <=> L-Glutamate  (cytosol)
   Genes: k141_218_9

41. Mannose-1-phosphate guanylyltransferase (GDP) (MAN1PT2), EC 2.7.7.22
   GDP + H+ + D-Mannose 1-phosphate => GDP-D-mannose + Phosphate  (cytosol)
   Genes: k141_263_5 or k141_463_20 or k141_480_7

42. Myo-inositol 1-phosphatase (MI1PP), EC 3.1.3.25
   H2O + 1D-myo-Inositol 1-phosphate => Myo-Inositol + Phosphate  (cytosol)
   Genes: k141_160_5

43. Undecaprenyl-diphosphatase (UDCPDP)
   H2O + Undecaprenyl diphosphate => H+ + Phosphate + Undecaprenyl phosphate  (cytosol)
   Genes: k141_134_51 or k141_337_8

44. Undecaprenyl-diphosphatase (periplasm) (UDCPDPex)
   H2O + Undecaprenyl diphosphate => H+ + Phosphate + Undecaprenyl phosphate  (extracellular space)
   Genes: k141_337_8